Purine and Pyrimidine Biosynthesis in an organism or community that the file does not name
Subsystem of Caulo_base (Unsaif/metabolic_modelling_advancements), a genome-scale metabolic model of an organism or community that the file does not name. It holds 20 reactions and 20 genes.
The model file names no subsystems; reactions are grouped by the subsystem or pathway that their identifiers have in BiGG, VMH, KEGG or MetaCyc, so a group may be only a fragment of its pathway.

1. Adenylosuccinate synthase, EC 6.3.4.4
   L-Aspartate + GTP + IMP → N6-(1,2-Dicarboxyethyl)-AMP + GDP + 2 H+ + Phosphate  (cytosol)
   Genes: YP_002518574.1

2. Adenylsuccinate lyase, EC 4.3.2.2
   N6-(1,2-Dicarboxyethyl)-AMP ⇌ AMP + Fumarate  (cytosol)
   Genes: YP_002517945.1

3. Adenylosuccinate lyase, EC 4.3.2.2
   (S)-2-[5-Amino-1-(5-phospho-D-ribosyl)imidazole-4-carboxamido]succinate ⇌ 5-Amino-1-(5-Phospho-D-ribosyl)imidazole-4-carboxamide + Fumarate  (cytosol)
   Genes: YP_002517945.1

4. Phosphoribosylaminoimidazolecarboxamide formyltransferase, EC 2.1.2.3
   10-Formyltetrahydrofolate + 5-Amino-1-(5-Phospho-D-ribosyl)imidazole-4-carboxamide ⇌ 5-Formamido-1-(5-phospho-D-ribosyl)imidazole-4-carboxamide + 5,6,7,8-Tetrahydrofolate  (cytosol)
   Genes: YP_002515459.1

5. IMP cyclohydrolase, EC 3.5.4.10
   H2O + IMP ⇌ 5-Formamido-1-(5-phospho-D-ribosyl)imidazole-4-carboxamide  (cytosol)
   Genes: YP_002515459.1

6. Phosphoribosylglycinamide formyltransferase, EC 2.1.2.2
   10-Formyltetrahydrofolate + N1-(5-Phospho-D-ribosyl)glycinamide ⇌ N2-Formyl-N1-(5-phospho-D-ribosyl)glycinamide + H+ + 5,6,7,8-Tetrahydrofolate  (cytosol)
   Genes: YP_002517147.1

7. Phosphoribosylformylglycinamidine synthase, EC 6.3.5.3
   ATP + N2-Formyl-N1-(5-phospho-D-ribosyl)glycinamide + L-Glutamine + H2O → ADP + 2-(Formamido)-N1-(5-phospho-D-ribosyl)acetamidine + L-Glutamate + H+ + Phosphate  (cytosol)
   Genes: YP_002517959.1

8. Phosphoribosylaminoimidazole synthase, EC 6.3.3.1
   ATP + 2-(Formamido)-N1-(5-phospho-D-ribosyl)acetamidine → ADP + 5-amino-1-(5-phospho-D-ribosyl)imidazole + 2 H+ + Phosphate  (cytosol)
   Genes: YP_002517148.1

9. Aspartate carbamoyltransferase, EC 2.1.3.2
   L-Aspartate + Carbamoyl phosphate → N-Carbamoyl-L-aspartate + H+ + Phosphate  (cytosol)
   Genes: YP_002517898.1

10. Dihydroorotase, EC 3.5.2.3
   (S)-Dihydroorotate + H2O ⇌ N-Carbamoyl-L-aspartate + H+  (cytosol)
   Genes: YP_002515767.1 or YP_002517899.1

11. CTP synthase (glutamine), EC 6.3.4.2
   ATP + L-Glutamine + H2O + UTP → ADP + CTP + L-Glutamate + 2 H+ + Phosphate  (cytosol)
   Genes: YP_002517164.1

12. Dihydoorotic acid dehydrogenase (quinone8)
   (S)-Dihydroorotate + Ubiquinone-8 → Orotate + Ubiquinol-8  (cytosol)

13. Orotate phosphoribosyltransferase, EC 2.4.2.10
   Orotidine 5'-phosphate + Diphosphate ⇌ Orotate + 5-Phospho-alpha-D-ribose 1-diphosphate  (cytosol)
   Genes: YP_002516997.1

14. Glutamine phosphoribosyldiphosphate amidotransferase, EC 2.4.2.14
   L-Glutamine + H2O + 5-Phospho-alpha-D-ribose 1-diphosphate → L-Glutamate + Diphosphate + 5-Phospho-beta-D-ribosylamine  (cytosol)
   Genes: YP_002517103.1

15. Phosphoribosylglycinamide synthase, EC 6.3.4.13
   ATP + Glycine + 5-Phospho-beta-D-ribosylamine ⇌ ADP + N1-(5-Phospho-D-ribosyl)glycinamide + H+ + Phosphate  (cytosol)
   Genes: YP_002515674.1 or YP_002517148.1

16. IMP dehydrogenase, EC 1.1.1.205
   H2O + IMP + NAD+ → H+ + NADH + Xanthosine 5'-phosphate  (cytosol)
   Genes: YP_002517062.1 or YP_002518082.1

17. GMP synthase, EC 6.3.5.2
   ATP + Ammonium + Xanthosine 5'-phosphate → AMP + GMP + 2 H+ + Diphosphate  (cytosol)
   Genes: YP_002515789.1 or YP_002517065.1

18. GMP synthase, EC 6.3.5.2
   ATP + L-Glutamine + H2O + Xanthosine 5'-phosphate → AMP + L-Glutamate + GMP + 2 H+ + Diphosphate  (cytosol)
   Genes: YP_002515789.1 or YP_002517065.1

19. Orotidine-5'-phosphate decarboxylase, EC 4.1.1.23
   H+ + Orotidine 5'-phosphate → CO2 + UMP  (cytosol)
   Genes: YP_002515479.1

20. Phosphoribosylaminoimidazolesuccinocarboxamide synthase, EC 6.3.2.6
   5-amino-1-(5-phospho-D-ribosyl)imidazole-4-carboxylate + L-Aspartate + ATP → (S)-2-[5-Amino-1-(5-phospho-D-ribosyl)imidazole-4-carboxamido]succinate + ADP + H+ + Phosphate  (cytosol)
   Genes: YP_002517949.1 or YP_002518723.1